Cysteine Metabolism in an organism or community that the file does not name
Subsystem of NT5021 (franciscozorrilla/melanie_screen_GEMs), a genome-scale metabolic model of an organism or community that the file does not name. It holds 12 reactions and 13 genes.
The model file names no subsystems; reactions are grouped by the subsystem or pathway that their identifiers have in BiGG, VMH, KEGG or MetaCyc, so a group may be only a fragment of its pathway.

1. Alanyl aminopeptidase (cys-gly), EC 3.4.13.18
   Cys-Gly + H2O => L-Cysteine + Glycine  (cytosol)

2. Cysteine synthase  Thiosulfate, EC 2.5.1.47, 2.5.1.49, 4.2.99.8
   O-Acetyl-L-serine + Reduced thioredoxin + Thiosulfate <=> Acetate + L-Cysteine + H+ + Sulfite + Oxidized thioredoxin  (cytosol)
   Genes: NZ_AP021898_1_1416

3. Cysteine Desulfhydrase, EC 4.4.1.8
   L-Cysteine + H2O => Hydrogen sulfide + Ammonium + Pyruvate  (cytosol)
   Genes: NZ_AP021898_1_2183

4. Cysteine synthase, EC 2.5.1.65
   O-Acetyl-L-serine + Hydrogen sulfide => Acetate + L-Cysteine + H+  (cytosol)
   Genes: NZ_AP021898_1_1416 or NZ_AP021898_1_2194 or NZ_AP021898_1_2195

5. Cysteine synthase, EC 2.5.1.47, 2.5.1.65
   O-Acetyl-L-serine + Hydrogen sulfide => Acetate + L-Cysteine  (cytosol)
   Genes: NZ_AP021898_1_1416

6. Sulfite reductase  NADPH2, EC 1.8.1.2
   5 H+ + 3 NADPH + Sulfite => 3 H2O + Hydrogen sulfide + 3 NADP+  (cytosol)
   Genes: NZ_AP021898_1_2085

7. Sulfate adenyltransferase, EC 2.7.7.4
   ATP + GTP + H2O + Sulfate => Adenosine 5'-phosphosulfate + GDP + Phosphate + Diphosphate  (cytosol)
   Genes: NZ_AP021898_1_1116 or (NZ_AP021898_1_1413 and NZ_AP021898_1_1414)

8. Adenylyl-sulfate kinase, EC 2.7.1.25
   Adenosine 5'-phosphosulfate + ATP => ADP + H+ + 3'-Phosphoadenylyl sulfate  (cytosol)
   Genes: NZ_AP021898_1_1486

9. Phosphoadenylyl-sulfate reductase (thioredoxin), EC 1.8.4.8
   3'-Phosphoadenylyl sulfate + Reduced thioredoxin => 2 H+ + Adenosine 3',5'-bisphosphate + Sulfite + Oxidized thioredoxin  (cytosol)
   Genes: NZ_AP021898_1_1012

10. 3',5'-bisphosphate nucleotidase, EC 3.1.3.7
   H2O + Adenosine 3',5'-bisphosphate => AMP + Phosphate  (cytosol)

11. Serine O-acetyltransferase, EC 2.3.1.30
   Acetyl-CoA + L-Serine <=> O-Acetyl-L-serine + CoA  (cytosol)
   Genes: NZ_AP021898_1_1787 or NZ_AP021898_1_582

12. O-acetyl-L-serine sulfhydrylase, EC 2.5.1.47
   O-Acetyl-L-serine + Thiosulfate => Acetate + S-Sulfo-L-cysteine  (cytosol)
   Genes: NZ_AP021898_1_1416 or NZ_AP021898_1_996